Pentose and glucuronate interconversions in Campylobacter jejuni subsp jejuni xy259
Subsystem of AGORA2 Campylobacter jejuni subsp jejuni xy259, a genome-scale metabolic model of Campylobacter jejuni subsp jejuni xy259, version 2.01. It holds 6 reactions and 9 genes.

- D-ribulose 5-phosphate(2-) <=> D-Arabinose 5-phosphate in the cytosol. arabinose-5-phosphate isomerase (EC 5.3.1.13), encoded by CJMHH1_RS04880.
- D-Altronate => 2-Dehydro-3-deoxy-D-gluconate + H2O in the cytosol. altronate hydrolase (EC 4.2.1.7), encoded by WP_019108590.1 or WP_002779462.1.
- 2-Dehydro-3-deoxy-D-gluconate + ATP => 2-Dehydro-3-deoxy-D-gluconate 6-phosphate + ADP + H+ in the cytosol. 2-dehydro-3-deoxygluconokinase (EC 2.7.1.178, 2.7.1.45), encoded by CJMHH1_RS06150.
- D-ribose <=> D-ribulose in the cytosol. D ribose aldose ketose isomerase, encoded by CJMHH1_RS06805.
- H2O + 2 NAD+ + UDPglucose <=> 3 H+ + 2 NADH + UDP-D-glucuronate in the cytosol. UDPglucoseNAD+ oxidoreductase (EC 1.1.1.22), encoded by WP_002851145.1 or CJMHH1_RS04870.
- aldehydo-D-xylose <=> D-xylulose in the cytosol. xylose isomerase (EC 5.3.1.5), encoded by CJMHH1_RS09235 or WP_002855462.1.

Genes: CJMHH1_RS04880, WP_019108590.1, WP_002779462.1, CJMHH1_RS06150, CJMHH1_RS06805, WP_002851145.1, CJMHH1_RS04870, CJMHH1_RS09235, WP_002855462.1